Oscillatoria-nigro-viridis (paromita98/RECONSTRUCTION-OF-GENOME-SCALE-METABOLIC-MODEL): alkane biosynthesis I
Organism: an organism or community that the file does not name
5 reactions and 1 gene.

reaction | equation | compartment | EC | gene rule | PMID
Octadecanal alkane-lyase | H+ + Octadecanal => CO + Heptadecane | cytosol | 4.1.99.5 | NC_019729_1_1095818_1096501 | -
myristate-[acyl-carrier-protein] ligase | ATP + ACP + Myristic acid => PPi + H+ + AMP + Myristoyl-ACP | cytosol | 6.2.1.20 | - | -
laurate-[acyl-carrier-protein] ligase | ATP + ACP + ddca => PPi + H+ + AMP + Dodecanoyl-ACP | cytosol | 6.2.1.20 | - | -
acyl-[acyl-carrier-protein] synthetase  (n-C10:0) | ATP + ACP + Decanoate => PPi + H+ + AMP + Decanoyl-ACP | cytosol | 6.2.1.20 | - | -
acyl-[acyl-carrier-protein] synthetase  (n-C8:0) | ATP + ACP + octanoate => PPi + H+ + AMP + Octanoyl-ACP | cytosol | 6.2.1.20 | - | -